Biosynthesis of type II polyketide products in Bacillus halodurans (strain ATCC BAA-125 / DSM 18197 / FERM 7344 / JCM 9153 / C-125)
Subsystem of Path2Models BMID000000140365, a genome-scale metabolic model of Bacillus halodurans (strain ATCC BAA-125 / DSM 18197 / FERM 7344 / JCM 9153 / C-125). It holds 1 reaction and 1 gene.
The model assigns no subsystems; reactions are grouped by the KEGG pathway of their KEGG reaction, so a group may be only a fragment of its pathway. Arrows are two-way because the pipeline did not curate directions.

- 2 H(+) + NADH(2-) + flavin mononucleotide ⇌ FMNH2 + NAD(+) in the intracellular. FMNH2:NAD+ oxidoreductase (EC 1.5.1.-, 1.5.1.29, 1.5.1.39, 1.5.1.41, 1.5.1.42), encoded by BH3321. KEGG R05705.